Starch and sucrose metabolism in Ligilactobacillus salivarius
Subsystem of Ligilactobacillus_salivarius_MAG_01_testmultiplegenomes (TheMEMOLab/SalmonMicrobialGenomeAtlas_SMGA), a genome-scale metabolic model of Ligilactobacillus salivarius. It holds 7 reactions and 6 genes.

1. Alpha-Glucosidase, EC 3.2.1.20
   H2O + Maltose -> 2 D-glucose  (cytosol)
   Genes: Ligilactobacillus_salivarius_MAG_01__testmultiplegenomes.RAST.CDS.502

2. Maltose phosphorylase
   Maltose + phosphate <-> beta D-Glucose 1-phosphate + D-glucose  (cytosol)
   Genes: Ligilactobacillus_salivarius_MAG_01__testmultiplegenomes.RAST.CDS.380 or Ligilactobacillus_salivarius_MAG_01__testmultiplegenomes.RAST.CDS.390

3. alpha,alpha-Trehalose:orthophosphate beta-D-glucosyltransferase
   phosphate + Trehalose <-> beta D-Glucose 1-phosphate + D-glucose  (cytosol)
   Genes: Ligilactobacillus_salivarius_MAG_01__testmultiplegenomes.RAST.CDS.380

4. Maltodextrin phosphorylase (maltohexaose), EC 2.4.1.1
   Maltohexaose + phosphate <-> D-Glucose 1-phosphate + maltopentaose  (cytosol)
   Genes: Ligilactobacillus_salivarius_MAG_01__testmultiplegenomes.RAST.CDS.390

5. Maltodextrin phosphorylase (maltopentaose), EC 2.4.1.1
   maltopentaose + phosphate <-> D-Glucose 1-phosphate + Maltotetraose  (cytosol)
   Genes: Ligilactobacillus_salivarius_MAG_01__testmultiplegenomes.RAST.CDS.390

6. maltodextrin phosphorylase
   Maltotetraose + phosphate -> D-Glucose 1-phosphate + maltotriose  (cytosol)
   Genes: Ligilactobacillus_salivarius_MAG_01__testmultiplegenomes.RAST.CDS.390

7. trehalose-6-phosphate hydrolase, EC 3.2.1.122, 3.2.1.93
   H2O + alpha,alpha-Trehalose 6-phosphate -> D-Glucose 6-phosphate + D-glucose  (cytosol)
   Genes: Ligilactobacillus_salivarius_MAG_01__testmultiplegenomes.RAST.CDS.1548 or Ligilactobacillus_salivarius_MAG_01__testmultiplegenomes.RAST.CDS.356 or Ligilactobacillus_salivarius_MAG_01__testmultiplegenomes.RAST.CDS.91

Genes: Ligilactobacillus_salivarius_MAG_01__testmultiplegenomes.RAST.CDS.502, Ligilactobacillus_salivarius_MAG_01__testmultiplegenomes.RAST.CDS.390, Ligilactobacillus_salivarius_MAG_01__testmultiplegenomes.RAST.CDS.380, Ligilactobacillus_salivarius_MAG_01__testmultiplegenomes.RAST.CDS.1548, Ligilactobacillus_salivarius_MAG_01__testmultiplegenomes.RAST.CDS.356, Ligilactobacillus_salivarius_MAG_01__testmultiplegenomes.RAST.CDS.91